1496.6008.PATRIC.KEGGprot.bhi (csbl/cdifficile_diet_interactions): Lipopolysaccharide biosynthesis
Organism: an organism or community that the file does not name
4 reactions and 4 genes.
The model file names no subsystems; reactions are grouped by the subsystem or pathway that their identifiers have in BiGG, VMH, KEGG or MetaCyc, so a group may be only a fragment of its pathway.
The model names genes by KEGG entries, such as era:ERE_05920. These are probably homologs, not this organism's own genes.

- 3-Deoxy-D-manno-octulosonate8-phosphate + H2O => KDO + Phosphate in the cytosol. 3-Deoxy-Manno-Octulosonate-8-Phosphatase (EC 3.1.3.45), encoded by era:ERE_05920.
- CTP + KDO => CMP-KDO + PPi + H+ in the cytosol. CTP:3-deoxy-D-manno-octulosonate cytidylyltransferase (EC 2.7.7.38), encoded by cmed:FE773_05215.
- UDP-2,3-bis(3-hydroxytetradecanoyl)glucosamine + Lipid X <=> Lipid A disaccharide + UDP in the cytosol. Udp-2,3-Bis(3-Hydroxytetradecanoyl)Glucosamine:2,3-Bis-(3-Hydroxytetradecanoyl)-Alpha-D-Glucosaminyl-1-Phosphate 2,3-Bis(3-Hydroxytetradecanoyl)-Glucosaminyltransferase (EC 2.4.1.182), encoded by bacc:BRDCF_p905.
- kdo2-lipid a + ACP <=> Lauroyl-KDO2-lipid IV(A) + Myristoyl-ACP in the cytosol. Endotoxin Synthesis (myristoyl transferase) (EC 2.3.1.-), encoded by btrh:F543_17070.

Genes: era:ERE_05920, bacc:BRDCF_p905, btrh:F543_17070, cmed:FE773_05215